ubiquinol-8 biosynthesis (prokaryotic) in an organism or community that the file does not name
Subsystem of output_orthofinder_from_CFT073 (PaulineGHG/aucomana), a genome-scale metabolic model of an organism or community that the file does not name. It holds 6 reactions and 6 genes.

1. 2-octaprenyl-6-hydroxyphenyl methylase
   S-adenosyl-L-methionine + 3-(all-trans-octaprenyl)benzene-1,2-diol → H+ + 2-methoxy-6-(all-trans-octaprenyl)phenol + S-adenosyl-L-homocysteine  (cytosol)
   Genes: EC042_2472

2. 2-octaprenyl-6-methoxyphenol hydroxylase
   2-methoxy-6-(all-trans-octaprenyl)phenol + dioxygen + NADPH + H+ → 2-methoxy-6-all trans-octaprenyl-1,4-benzoquinol + H2O + NADP+  (cytosol)
   Genes: EC042_3118

3. 4-hydroxybenzoate octaprenyltransferase
   all-trans-octaprenyl diphosphate + 4-Hydroxybenzoate → 4-hydroxy-3-octaprenylbenzoate + diphosphate  (cytosol)
   Genes: EC042_4409

4. 3-octaprenyl-4-hydroxybenzoate carboxy-lyase
   H+ + 4-hydroxy-3-octaprenylbenzoate → 2-octaprenylphenol + CO2  (cytosol)
   Genes: (EC042_2552) or (EC042_4221)

5. 2-octaprenyl-3-methyl-6-methoxy-1,4-benzoquinol hydroxylase
   6-methoxy-3-methyl-2-all-trans-octaprenyl-1,4-benzoquinol + dioxygen + a reduced unknown two electron carrier → 3-demethylubiquinol-8 + H2O + an oxidized unknown electron carrier  (cytosol)
   Genes: EC042_0697

6. 3-demethylubiquinone-9 3-methyltransferase
   S-adenosyl-L-methionine + 3-demethylubiquinol-8 → H+ + ubiquinol-8 + S-adenosyl-L-homocysteine  (cytosol)
   Genes: EC042_2472